Sulfur cycle - Bacillus sp. BD59S
KEGG pathway babd01320
Organism: Bacillus sp. BD59S (Prokaryotes > Bacteria > Bacilli > Bacillus)
The steps and any description are KEGG's general ones. This genome's genes are matched to them by orthology.
Only part of this genome's gene assignments is listed here.
Class: Pathway map

## Reactions
* Sulfate => Adenylyl sulfate. ATP + Sulfate <=> Diphosphate + Adenylyl sulfate (R00529, EC 2.7.7.4). Catalysed by sulfate adenylyltransferase: sat (EKQ63_08775).
* Adenylyl sulfate => 3'-Phosphoadenylyl sulfate. ATP + Adenylyl sulfate <=> ADP + 3'-Phosphoadenylyl sulfate (R00509, EC 2.7.1.25). Catalysed by adenylylsulfate kinase: cysC (EKQ63_08780).
* Hydrogen sulfide => L-Cysteine. O-Acetyl-L-serine + Hydrogen sulfide <=> L-Cysteine + Acetate (R00897, EC 2.5.1.47). Catalysed by cysteine synthase: cysK (EKQ63_02160), cysK (EKQ63_10525).

## Modules complete in this genome
* Cysteine biosynthesis, serine => cysteine (M00021)
